Pathway: Metabolic pathways - Paraurantiacibacter namhicola (part 6 of 7)
KEGG pathway anh01100
Organism: Paraurantiacibacter namhicola (Prokaryotes > Bacteria > Alphaproteobacteria > Paraurantiacibacter)
The steps and any description are KEGG's general ones. This genome's genes are matched to them by orthology.

[Further reactions]
* 2-Methylpropanoyl-CoA <=> [Dihydrolipoyllysine-residue (2-methylpropanoyl)transferase] S-(2-methylpropanoyl)dihydrolipoyllysine. 2-Methylpropanoyl-CoA + Enzyme N6-(dihydrolipoyl)lysine <=> CoA + [Dihydrolipoyllysine-residue (2-methylpropanoyl)transferase] S-(2-methylpropanoyl)dihydrolipoyllysine (R02662, EC 2.3.1.168). Catalysed by 2-oxoisovalerate dehydrogenase E2 component (dihydrolipoyl transacylase): bkdB.
* Phenylpyruvate <=> 2-Hydroxyphenylacetate. Phenylpyruvate + Oxygen <=> 2-Hydroxyphenylacetate + CO2 (R01372, EC 1.13.11.27). Catalysed by 4-hydroxyphenylpyruvate dioxygenase: hpd.
* 2-Phenylacetamide <=> Phenylacetic acid. 2-Phenylacetamide + H2O <=> Phenylacetic acid + Ammonia (R02540, EC 3.5.1.4). Catalysed by amidase: gatA_3 (A6F65_02379).
* L-Phenylalanine <=> 2-Phenylacetamide. L-Phenylalanine + Oxygen <=> 2-Phenylacetamide + CO2 (R00698, EC 1.11.1.21). Catalysed by catalase-peroxidase: katG (A6F65_02544).
* L-Phenylalanine <=> L-Tyrosine. Tetrahydrobiopterin + L-Phenylalanine + Oxygen <=> Dihydrobiopterin + L-Tyrosine + H2O (R01795, EC 1.14.16.1). Catalysed by phenylalanine-4-hydroxylase: phhA (A6F65_00613).
* Mandelonitrile <=> Prunasin. Prunasin + H2O <=> Mandelonitrile + D-Glucose (R02558, EC 3.2.1.21). Catalysed by beta-glucosidase: bglX_1 (A6F65_00908), bglX_2 (A6F65_01042).
* Prunasin <=> Amygdalin. Prunasin + D-Glucose <=> Amygdalin + H2O (R02985, EC 3.2.1.21). Catalysed by beta-glucosidase: bglX_1, bglX_2.
* Quercetin <=> Isoquercitrin. Isoquercitrin + H2O <=> Quercetin + beta-D-Glucose (R13065, EC 3.2.1.21). Catalysed by beta-glucosidase: bglX_1, bglX_2.
* 4-Coumaryl alcohol <=> p-Hydroxyphenyl lignin (R04007, EC 1.11.1.21). Catalysed by catalase-peroxidase: katG.
* Coniferyl alcohol <=> Guaiacyl lignin (R02596, EC 1.11.1.21). Catalysed by catalase-peroxidase: katG.
* Sinapyl alcohol <=> Syringyl lignin (R03919, EC 1.11.1.21). Catalysed by catalase-peroxidase: katG.
* Itaconate <=> Itaconyl-CoA. ATP + Itaconate + CoA <=> ADP + Orthophosphate + Itaconyl-CoA (R02404, EC 6.2.1.5). Catalysed by succinyl-CoA synthetase alpha subunit: sucD; succinyl-CoA synthetase beta subunit: sucC.
* D-Fructose 6-phosphate <=> D-Fructose 1,6-bisphosphate. Diphosphate + D-Fructose 6-phosphate <=> Orthophosphate + D-Fructose 1,6-bisphosphate (R00764, EC 2.7.1.90). Catalysed by diphosphate-dependent phosphofructokinase: pfp (A6F65_00223).
* GTP <=> GMP. GTP + H2O <=> GMP + Diphosphate (R00426, EC 3.6.1.9). Catalysed by nucleoside triphosphate diphosphatase: mazG.
* GTP <=> Guanosine 3'-diphosphate 5'-triphosphate. ATP + GTP <=> AMP + Guanosine 3'-diphosphate 5'-triphosphate (R00429, EC 2.7.6.5). Catalysed by GTP diphosphokinase / guanosine-3',5'-bis(diphosphate) 3'-diphosphatase: rsh (A6F65_01013).
* Guanosine 3'-diphosphate 5'-triphosphate <=> Guanosine 3',5'-bis(diphosphate). Guanosine 3'-diphosphate 5'-triphosphate + H2O <=> Guanosine 3',5'-bis(diphosphate) + Orthophosphate (R03409, EC 3.6.1.11, 3.6.1.40). Catalysed by exopolyphosphatase / guanosine-5'-triphosphate,3'-diphosphate pyrophosphatase: gppA (A6F65_02484), ppx (A6F65_02511).
* Guanosine 3',5'-bis(diphosphate) <=> GDP. Guanosine 3',5'-bis(diphosphate) + H2O <=> GDP + Diphosphate (R00336, EC 3.1.7.2). Catalysed by GTP diphosphokinase / guanosine-3',5'-bis(diphosphate) 3'-diphosphatase: rsh.
* GDP <=> GTP. GTP + Pyruvate <=> GDP + Phosphoenolpyruvate (R00430, EC 2.7.1.40). Catalysed by pyruvate kinase: ttuE.
* GTP <=> 3',5'-Cyclic GMP. GTP <=> 3',5'-Cyclic GMP + Diphosphate (R00434, EC 4.6.1.1). Catalysed by adenylate cyclase: cyaA (A6F65_02432).
* Xanthosine 5'-phosphate <=> Xanthosine. Xanthosine 5'-phosphate + H2O <=> Xanthosine + Orthophosphate (R02719, EC 3.1.3.5). Catalysed by 5'/3'-nucleotidase: surE.
* dGTP <=> dGMP. dGTP + H2O <=> dGMP + Diphosphate (R01855, EC 3.6.1.-). Catalysed by XTP/dITP diphosphohydrolase: A6F65_01700.
* dGTP <=> Deoxyguanosine. dGTP + H2O <=> Deoxyguanosine + Triphosphate (R01856, EC 3.1.5.1). Catalysed by dGTPase: dgt (A6F65_01213).
* Deoxyguanosine <=> dGMP. dGMP + H2O <=> Deoxyguanosine + Orthophosphate (R01968, EC 3.1.3.5). Catalysed by 5'/3'-nucleotidase: surE.
* Dihydrofolate <=> Folate. Dihydrofolate + NAD+ <=> Folate + NADH + H+ (R02235, EC 1.5.1.3). Catalysed by dihydrofolate reductase: dhfrIII.
* Folate <=> Tetrahydrofolate. Tetrahydrofolate + 2 NAD+ <=> Folate + 2 NADH + 2 H+ (R00937, EC 1.5.1.3). Catalysed by dihydrofolate reductase: dhfrIII.
* Folinic acid <=> 5,10-Methenyltetrahydrofolate. ATP + Folinic acid + H+ <=> ADP + Orthophosphate + 5,10-Methenyltetrahydrofolate (R02301, EC 6.3.3.2). Catalysed by 5-formyltetrahydrofolate cyclo-ligase: A6F65_01544.
* Tetrahydrofolate <=> 10-Formyltetrahydrofolate. L-Methionyl-tRNA + 10-Formyltetrahydrofolate <=> Tetrahydrofolate + N-Formylmethionyl-tRNA (R03940, EC 2.1.2.9). Catalysed by methionyl-tRNA formyltransferase: fmt (A6F65_01160).
* Tetrahydrofolate <=> 5,10-Methenyltetrahydrofolate. 5'-Phosphoribosylglycinamide + 5,10-Methenyltetrahydrofolate + H2O <=> 5'-Phosphoribosyl-N-formylglycinamide + Tetrahydrofolate (R04326, EC 2.1.2.2). Catalysed by phosphoribosylglycinamide formyltransferase 1: purN.
* Folate <=> Tetrahydrofolate. Tetrahydrofolate + 2 NADP+ <=> Folate + 2 NADPH + 2 H+ (R00940, EC 1.5.1.3). Catalysed by dihydrofolate reductase: dhfrIII.
* Dihydrofolate <=> Folate. Dihydrofolate + NADP+ <=> Folate + NADPH + H+ (R02236, EC 1.5.1.3). Catalysed by dihydrofolate reductase: dhfrIII.
* Thiosulfate <=> Sulfite. Thiosulfate + Cyanide ion <=> Sulfite + Thiocyanate (R01931, EC 2.8.1.1). Catalysed by thiosulfate/3-mercaptopyruvate sulfurtransferase: sseA.
* AMP <=> Adenine. AMP + H2O <=> Adenine + D-Ribose 5-phosphate (R00182, EC 3.2.2.4). Catalysed by AMP nucleosidase: amn (A6F65_01473).
* Adenosine <=> Adenine. Adenosine + Orthophosphate <=> Adenine + alpha-D-Ribose 1-phosphate (R01561, EC 2.4.2.1). Catalysed by purine-nucleoside/S-methyl-5'-thioadenosine phosphorylase / adenosine deaminase: yfiH.
* AMP <=> Adenine. AMP + Diphosphate <=> Adenine + 5-Phospho-alpha-D-ribose 1-diphosphate (R00190, EC 2.4.2.7). Catalysed by adenine phosphoribosyltransferase: apt (A6F65_00327).
* ATP <=> AMP. ATP + H2O <=> AMP + Diphosphate (R00087, EC 3.6.1.9). Catalysed by nucleoside triphosphate diphosphatase: mazG.
* ATP <=> 3',5'-Cyclic AMP. ATP <=> 3',5'-Cyclic AMP + Diphosphate (R00089, EC 4.6.1.1). Catalysed by adenylate cyclase: cyaA.
* 3',5'-Cyclic AMP <=> AMP. 3',5'-Cyclic AMP + H2O <=> AMP (R00191, EC 3.1.4.53). Catalysed by 3',5'-cyclic-AMP phosphodiesterase: cpdA (A6F65_02431).
* dATP <=> dADP. dATP + Pyruvate <=> dADP + Phosphoenolpyruvate (R01138, EC 2.7.1.40). Catalysed by pyruvate kinase: ttuE.
* dADP <=> dAMP. ATP + dAMP <=> ADP + dADP (R01547, EC 2.7.4.3). Catalysed by adenylate kinase: adk.
* dAMP <=> Deoxyadenosine. dAMP + H2O <=> Deoxyadenosine + Orthophosphate (R02088, EC 3.1.3.5). Catalysed by 5'/3'-nucleotidase: surE.
* L-Methionine <=> Methanethiol. L-Methionine + H2O <=> Methanethiol + Ammonia + 2-Oxobutanoate (R00654, EC 4.4.1.11). Catalysed by methionine-gamma-lyase: mdeA (A6F65_00999).
* L-Methionine <=> L-Methionine S-oxide. L-Methionine + Thioredoxin disulfide + H2O <=> L-Methionine S-oxide + Thioredoxin (R02025, EC 1.8.4.14). Catalysed by L-methionine (R)-S-oxide reductase: msrC (A6F65_00413).
* Cob(I)yrinate a,c diamide <=> Adenosyl cobyrinate a,c diamide. Cob(I)yrinate a,c diamide + ATP <=> Adenosyl cobyrinate a,c diamide + Triphosphate (R05220, EC 2.5.1.17). Catalysed by cob(I)alamin adenosyltransferase: A6F65_00238.
* 1-(5'-Phosphoribosyl)-5-amino-4-imidazolecarboxamide <=> 5-Amino-4-imidazolecarboxyamide. 1-(5'-Phosphoribosyl)-5-amino-4-imidazolecarboxamide + Diphosphate <=> 5-Amino-4-imidazolecarboxyamide + 5-Phospho-alpha-D-ribose 1-diphosphate (R04378, EC 2.4.2.7). Catalysed by adenine phosphoribosyltransferase: apt.
* Dimethylallyl diphosphate <=> tRNA containing 6-isopentenyladenosine. Dimethylallyl diphosphate + tRNA adenine <=> Diphosphate + tRNA containing 6-isopentenyladenosine (R01122, EC 2.5.1.75). Catalysed by tRNA dimethylallyltransferase: miaA (A6F65_01597).
* 3-Methyl-2-oxobutanoic acid <=> L-Valine. L-Valine + H2O + NAD+ <=> 3-Methyl-2-oxobutanoic acid + Ammonia + NADH + H+ (R01434, EC 1.4.1.9). Catalysed by leucine dehydrogenase: ldh (A6F65_01957).
* 3-Methyl-2-oxobutanoic acid <=> [Dihydrolipoyllysine-residue (2-methylpropanoyl)transferase] S-(2-methylpropanoyl)dihydrolipoyllysine. 3-Methyl-2-oxobutanoic acid + Enzyme N6-(lipoyl)lysine <=> [Dihydrolipoyllysine-residue (2-methylpropanoyl)transferase] S-(2-methylpropanoyl)dihydrolipoyllysine + CO2 (R01701, EC 1.2.4.4). Catalysed by 2-oxoisovalerate dehydrogenase E1 component subunit alpha: bkdA1; 2-oxoisovalerate dehydrogenase E1 component subunit beta: bkdA2.
* 2-Oxobutanoate <=> 2-(alpha-Hydroxypropyl)thiamine diphosphate. 2-Oxobutanoate + Thiamin diphosphate <=> 2-(alpha-Hydroxypropyl)thiamine diphosphate + CO2 (R10996, EC 1.2.4.4). Catalysed by 2-oxoisovalerate dehydrogenase E1 component subunit alpha: bkdA1; 2-oxoisovalerate dehydrogenase E1 component subunit beta: bkdA2.
* 2-(alpha-Hydroxypropyl)thiamine diphosphate <=> Enzyme N6-(S-propyldihydrolipoyl)lysine. 2-(alpha-Hydroxypropyl)thiamine diphosphate + Enzyme N6-(lipoyl)lysine <=> Enzyme N6-(S-propyldihydrolipoyl)lysine + Thiamin diphosphate (R10997, EC 1.2.4.4). Catalysed by 2-oxoisovalerate dehydrogenase E1 component subunit alpha: bkdA1; 2-oxoisovalerate dehydrogenase E1 component subunit beta: bkdA2.
* (S)-3-Methyl-2-oxopentanoic acid <=> L-Isoleucine. L-Isoleucine + NAD+ + H2O <=> (S)-3-Methyl-2-oxopentanoic acid + Ammonia + NADH + H+ (R02196, EC 1.4.1.9). Catalysed by leucine dehydrogenase: ldh.
* (S)-3-Methyl-2-oxopentanoic acid <=> [Dihydrolipoyllysine-residue (2-methylpropanoyl)transferase] S-(2-methylbutanoyl)dihydrolipoyllysine. (S)-3-Methyl-2-oxopentanoic acid + Enzyme N6-(lipoyl)lysine <=> [Dihydrolipoyllysine-residue (2-methylpropanoyl)transferase] S-(2-methylbutanoyl)dihydrolipoyllysine + CO2 (R04225, EC 1.2.4.4). Catalysed by 2-oxoisovalerate dehydrogenase E1 component subunit alpha: bkdA1; 2-oxoisovalerate dehydrogenase E1 component subunit beta: bkdA2.
* (S)-2-Methylbutanoyl-CoA <=> [Dihydrolipoyllysine-residue (2-methylpropanoyl)transferase] S-(2-methylbutanoyl)dihydrolipoyllysine. (S)-2-Methylbutanoyl-CoA + Enzyme N6-(dihydrolipoyl)lysine <=> CoA + [Dihydrolipoyllysine-residue (2-methylpropanoyl)transferase] S-(2-methylbutanoyl)dihydrolipoyllysine (R03174, EC 2.3.1.168). Catalysed by 2-oxoisovalerate dehydrogenase E2 component (dihydrolipoyl transacylase): bkdB.
* D-Fructose <=> D-Fructose 6-phosphate. ATP + D-Fructose <=> ADP + D-Fructose 6-phosphate (R00760, EC 2.7.1.4). Catalysed by fructokinase: gmuE (A6F65_00743).
* D-Fructose 1-phosphate <=> Glycerone phosphate. D-Fructose 1-phosphate <=> Glycerone phosphate + D-Glyceraldehyde (R02568, EC 4.1.2.13). Catalysed by fructose-bisphosphate aldolase, class I: fda.
* D-Mannose <=> D-Mannose 6-phosphate. Protein N(pi)-phospho-L-histidine + D-Mannose <=> Protein histidine + D-Mannose 6-phosphate (R02630, EC 2.7.1.191). Catalysed by mannose PTS system EIIA component: manX (A6F65_01169).
* beta-D-Glucose <=> beta-D-Glucose 6-phosphate. ATP + beta-D-Glucose <=> ADP + beta-D-Glucose 6-phosphate (R01600, EC 2.7.1.2). Catalysed by glucokinase: glk.
* CTP <=> CMP. CTP + H2O <=> CMP + Diphosphate (R00515, EC 3.6.1.9, 3.6.1.-). Catalysed by nucleoside triphosphate diphosphatase: mazG; nucleoside triphosphate pyrophosphatase: yceF (A6F65_00432), yhdE (A6F65_01130).
* CMP <=> Cytidine. CMP + H2O <=> Cytidine + Orthophosphate (R00511, EC 3.1.3.5). Catalysed by 5'/3'-nucleotidase: surE.
* Cytidine <=> Uridine. Cytidine + H2O <=> Uridine + Ammonia (R01878, EC 3.5.4.5). Catalysed by cytidine deaminase: cdd (A6F65_00086).
* CDP <=> CMP. ATP + CMP <=> ADP + CDP (R00512, EC 2.7.4.25). Catalysed by CMP/dCMP kinase: cmk (A6F65_01448).
* dCTP <=> dUTP. dCTP + H2O <=> dUTP + Ammonia (R02325, EC 3.5.4.13). Catalysed by dCTP deaminase: dcd (A6F65_00707).
* dUDP <=> dUMP. ATP + dUMP <=> ADP + dUDP (R02098, EC 2.7.4.9). Catalysed by dTMP kinase: tmk.
* L-Serine <=> Dehydroalanine. L-Serine <=> Dehydroalanine + H2O (R00590, EC 4.3.1.17). Catalysed by L-serine dehydratase: sdaA.
* L-Serine <=> 5,10-Methylenetetrahydromethanopterin. L-Serine + 5,6,7,8-Tetrahydromethanopterin <=> 5,10-Methylenetetrahydromethanopterin + Glycine + H2O (R09099, EC 2.1.2.1). Catalysed by glycine hydroxymethyltransferase: glyA1.
* Chitin <=> N-Acetyl-D-glucosamine. Chitin + H2O <=> N-Acetyl-D-glucosamine + Chitin (R01206, EC 3.2.1.14). Catalysed by chitinase: chiA_1 (A6F65_00656), chiA_2 (A6F65_02426).
* N-Acetyl-D-glucosamine <=> N-Acetyl-alpha-D-glucosamine 1-phosphate. N-Acetyl-D-glucosamine + ATP <=> N-Acetyl-alpha-D-glucosamine 1-phosphate + ADP (R08968, EC 2.7.1.162, 2.7.1.-). Catalysed by N-acetylmuramate 1-kinase: A6F65_01886.
* Chitin <=> Chitobiose. Chitin + H2O <=> Chitobiose + Chitin (R02334, EC 3.2.1.14). Catalysed by chitinase: chiA_1, chiA_2.
* Chitobiose <=> N-Acetyl-D-glucosamine. Chitobiose + H2O <=> 2 N-Acetyl-D-glucosamine (R00022, EC 3.2.1.52). Catalysed by beta-N-acetylhexosaminidase: nagZ (A6F65_02304).
* Uroporphyrinogen I <=> Coproporphyrinogen I. Uroporphyrinogen I <=> Coproporphyrinogen I + 4 CO2 (R04972, EC 4.1.1.37). Catalysed by uroporphyrinogen decarboxylase: hemE.
* Heme <=> Heme O. Heme + H2O + trans,trans-Farnesyl diphosphate <=> Heme O + Diphosphate (R07411, EC 2.5.1.141). Catalysed by heme o synthase: ctaB (A6F65_01104).
* Heme O <=> Heme A. Heme O + H2O + 2 Acceptor <=> Heme A + 2 Reduced acceptor (R07412, EC 1.17.99.9). Catalysed by heme a synthase: ctaA (A6F65_00460).
* L-Proline <=> Hydroxyproline. L-Proline + 2-Oxoglutarate + Oxygen <=> Hydroxyproline + Succinate + CO2 (R01252, EC 1.14.11.2). Catalysed by prolyl 4-hydroxylase: A6F65_01959, A6F65_02029, A6F65_02538.
* Hydroxyproline <=> L-1-Pyrroline-3-hydroxy-5-carboxylate. Hydroxyproline + NAD+ <=> L-1-Pyrroline-3-hydroxy-5-carboxylate + NADH + H+ (R03291, EC 1.5.1.2). Catalysed by pyrroline-5-carboxylate reductase: proC.
* Hydroxyproline <=> L-1-Pyrroline-3-hydroxy-5-carboxylate. Hydroxyproline + NADP+ <=> L-1-Pyrroline-3-hydroxy-5-carboxylate + NADPH + H+ (R03293, EC 1.5.1.2). Catalysed by pyrroline-5-carboxylate reductase: proC.
* UMP <=> UTP. UTP + H2O <=> UMP + Diphosphate (R00662, EC 3.6.1.9, 3.6.1.-). Catalysed by nucleoside triphosphate diphosphatase: mazG; nucleoside triphosphate pyrophosphatase: yceF, yhdE.
* UMP <=> Uridine. UMP + H2O <=> Uridine + Orthophosphate (R00963, EC 3.1.3.5). Catalysed by 5'/3'-nucleotidase: surE.
* Thiamin diphosphate <=> Thiamin triphosphate. Thiamin diphosphate + ADP <=> Thiamin triphosphate + AMP (R11319, EC 2.7.4.3). Catalysed by adenylate kinase: adk.
* Inositol 1-phosphate <=> myo-Inositol. Inositol 1-phosphate + H2O <=> myo-Inositol + Orthophosphate (R01185, EC 3.1.3.25). Catalysed by myo-inositol-1(or 4)-monophosphatase: suhB_1, suhB_2.
* 2-Polyprenyl-6-methoxyphenol <=> 2-Polyprenyl-6-methoxy-1,4-benzoquinone. 2-Polyprenyl-6-methoxyphenol + Oxygen <=> 2-Polyprenyl-6-methoxy-1,4-benzoquinone + H2O (R08773, EC 1.14.13.-). Catalysed by 2-octaprenyl-6-methoxyphenol hydroxylase: ubiF.
* 2-Polyprenyl-6-methoxy-1,4-benzoquinone <=> 2-Polyprenyl-3-methyl-6-methoxy-1,4-benzoquinone. 2-Polyprenyl-6-methoxy-1,4-benzoquinone + S-Adenosyl-L-methionine <=> 2-Polyprenyl-3-methyl-6-methoxy-1,4-benzoquinone + S-Adenosyl-L-homocysteine (R08774). Catalysed by demethylmenaquinone methyltransferase / 2-methoxy-6-polyprenyl-1,4-benzoquinol methylase: ubiE_4.
* 2-Polyprenyl-3-methyl-6-methoxy-1,4-benzoquinone <=> 2-Polyprenyl-3-methyl-5-hydroxy-6-methoxy-1,4-benzoquinone. 2-Polyprenyl-3-methyl-6-methoxy-1,4-benzoquinone + Reduced acceptor + Oxygen <=> 2-Polyprenyl-3-methyl-5-hydroxy-6-methoxy-1,4-benzoquinone + Acceptor + H2O (R08775, EC 1.14.13.-). Catalysed by 3-demethoxyubiquinol 3-hydroxylase: coq7.
* meso-2,6-Diaminoheptanedioate <=> UDP-N-acetylmuramoyl-L-alanyl-gamma-D-glutamyl-meso-2,6-diaminopimelate. ATP + UDP-N-acetylmuramoyl-L-alanyl-D-glutamate + meso-2,6-Diaminoheptanedioate <=> ADP + Orthophosphate + UDP-N-acetylmuramoyl-L-alanyl-gamma-D-glutamyl-meso-2,6-diaminopimelate (R02788, EC 6.3.2.13). Catalysed by UDP-N-acetylmuramoyl-L-alanyl-D-glutamate--2,6-diaminopimelate ligase: murE (A6F65_02266).
* UDP-N-acetylmuramoyl-L-alanyl-gamma-D-glutamyl-meso-2,6-diaminopimelate <=> UDP-N-acetylmuramoyl-L-alanyl-D-glutamyl-6-carboxy-L-lysyl-D-alanyl-D-alanine. ATP + UDP-N-acetylmuramoyl-L-alanyl-gamma-D-glutamyl-meso-2,6-diaminopimelate + D-Alanyl-D-alanine <=> ADP + Orthophosphate + UDP-N-acetylmuramoyl-L-alanyl-D-glutamyl-6-carboxy-L-lysyl-D-alanyl-D-alanine (R04617, EC 6.3.2.10). Catalysed by UDP-N-acetylmuramoyl-tripeptide--D-alanyl-D-alanine ligase: murF (A6F65_02265).
* UDP-N-acetylmuramoyl-L-alanyl-D-glutamyl-6-carboxy-L-lysyl-D-alanyl-D-alanine <=> Undecaprenyl-diphospho-N-acetylmuramoyl-L-alanyl-D-glutamyl-meso-2,6-diaminopimeloyl-D-alanyl-D-alanine. UDP-N-acetylmuramoyl-L-alanyl-D-glutamyl-6-carboxy-L-lysyl-D-alanyl-D-alanine + di-trans,poly-cis-Undecaprenyl phosphate <=> UMP + Undecaprenyl-diphospho-N-acetylmuramoyl-L-alanyl-D-glutamyl-meso-2,6-diaminopimeloyl-D-alanyl-D-alanine (R05630, EC 2.7.8.13). Catalysed by phospho-N-acetylmuramoyl-pentapeptide-transferase: mraY (A6F65_02264).
* Undecaprenyl-diphospho-N-acetylmuramoyl-L-alanyl-D-glutamyl-meso-2,6-diaminopimeloyl-D-alanyl-D-alanine <=> Undecaprenyl-diphospho-N-acetylmuramoyl-(N-acetylglucosamine)-L-alanyl-D-glutamyl-meso-2,6-diaminopimeloyl-D-alanyl-D-alanine. Undecaprenyl-diphospho-N-acetylmuramoyl-L-alanyl-D-glutamyl-meso-2,6-diaminopimeloyl-D-alanyl-D-alanine + UDP-N-acetyl-alpha-D-glucosamine <=> Undecaprenyl-diphospho-N-acetylmuramoyl-(N-acetylglucosamine)-L-alanyl-D-glutamyl-meso-2,6-diaminopimeloyl-D-alanyl-D-alanine + UDP (R05032, EC 2.4.1.227). Catalysed by UDP-N-acetylglucosamine--N-acetylmuramyl-(pentapeptide) pyrophosphoryl-undecaprenol N-acetylglucosamine transferase: murG (A6F65_02261).
* UDP-glucose <=> D-Glucose 1-phosphate. UDP-glucose + H2O <=> UMP + D-Glucose 1-phosphate (R00287, EC 3.6.1.9). Catalysed by nucleoside triphosphate diphosphatase: mazG.
* Sucrose <=> D-Glucose + D-Fructose. Sucrose + H2O <=> D-Fructose + D-Glucose (R00801, EC 3.2.1.20). Catalysed by alpha-glucosidase: A6F65_00514, malL (A6F65_00845).
* D-Glucose <=> Sucrose. D-Glucose + Levan <=> Sucrose + Levan (R05140, EC 2.4.1.10). Catalysed by levansucrase: sacB (A6F65_00742).
* UDP-glucose <=> alpha,alpha'-Trehalose 6-phosphate. UDP-glucose + alpha-D-Glucose 6-phosphate <=> UDP + alpha,alpha'-Trehalose 6-phosphate (R02737, EC 2.4.1.15). Catalysed by trehalose 6-phosphate synthase: otsA (A6F65_01931).
* alpha,alpha'-Trehalose 6-phosphate <=> alpha,alpha-Trehalose. alpha,alpha'-Trehalose 6-phosphate + H2O <=> alpha,alpha-Trehalose + Orthophosphate (R02778, EC 3.1.3.12). Catalysed by trehalose 6-phosphate phosphatase: otsB (A6F65_01933).
* Cellobiose <=> D-Glucose. Cellobiose + H2O <=> 2 D-Glucose (R00306, EC 3.2.1.21). Catalysed by beta-glucosidase: bglX_1, bglX_2.
* Cellodextrin <=> Cellobiose. Cellodextrin + (n-2) H2O <=> (n-2) D-Glucose + Cellobiose (R02887, EC 3.2.1.21). Catalysed by beta-glucosidase: bglX_1, bglX_2.
* beta-D-Glucoside <=> D-Glucose. beta-D-Glucoside + H2O <=> D-Glucose + ROH (R03527, EC 3.2.1.21). Catalysed by beta-glucosidase: bglX_1, bglX_2.
* D-Glucuronolactone <=> D-Glucarate. D-Glucuronolactone + NAD+ + 2 H2O <=> D-Glucarate + NADH + H+ (R02957, EC 1.2.1.3). Catalysed by aldehyde dehydrogenase (NAD+): gbsA, yfmT.
* 2,5-Dioxopentanoate <=> 2-Oxoglutarate. 2,5-Dioxopentanoate + NAD+ + H2O <=> 2-Oxoglutarate + NADH + H+ (R11768, EC 1.2.1.-). Catalysed by alpha-ketoglutaric semialdehyde dehydrogenase: aldHT (A6F65_00111).
* O-Succinyl-L-homoserine <=> L-Homocysteine. O-Succinyl-L-homoserine + Hydrogen sulfide <=> L-Homocysteine + Succinate (R01288, EC 2.5.1.-). Catalysed by O-succinylhomoserine sulfhydrylase: metZ (A6F65_01287).
* Indole-3-acetaldehyde <=> Indole-3-acetate. Indole-3-acetaldehyde + NAD+ + H2O <=> Indole-3-acetate + NADH + H+ (R02678, EC 1.2.1.3). Catalysed by aldehyde dehydrogenase (NAD+): gbsA, yfmT.
* (Indol-3-yl)acetamide <=> Indole-3-acetate. (Indol-3-yl)acetamide + H2O <=> Indole-3-acetate + Ammonia (R03096, EC 3.5.1.4). Catalysed by amidase: gatA_3.
* 3-Indoleacetonitrile <=> Indole-3-acetate. 3-Indoleacetonitrile + 2 H2O <=> Indole-3-acetate + Ammonia (R03093, EC 3.5.5.1). Catalysed by nitrilase: A6F65_01457.
* L-Formylkynurenine <=> Formylanthranilate. L-Formylkynurenine + H2O <=> Formylanthranilate + L-Alanine (R03936, EC 3.7.1.3). Catalysed by kynureninase: kynU.
* Formylanthranilate <=> Anthranilate. Formylanthranilate + H2O <=> Formate + Anthranilate (R00988, EC 3.5.1.9). Catalysed by arylformamidase: lip2.
* Anthranilate <=> L-Kynurenine. L-Kynurenine + H2O <=> Anthranilate + L-Alanine (R00987, EC 3.7.1.3). Catalysed by kynureninase: kynU.
* 3-Hydroxyanthranilate <=> Cinnavalininate. 2 3-Hydroxyanthranilate + 4 Oxygen <=> Cinnavalininate + 2 Superoxide + 2 Hydrogen peroxide + 2 H+ (R02670, EC 1.11.1.21). Catalysed by catalase-peroxidase: katG.
* Nicotinate D-ribonucleotide <=> Deamino-NAD+. Deamino-NAD+ + H2O <=> AMP + Nicotinate D-ribonucleotide (R03004, EC 3.6.1.9). Catalysed by nucleoside triphosphate diphosphatase: mazG.
* Nicotinate D-ribonucleotide <=> Nicotinate D-ribonucleoside. Nicotinate D-ribonucleotide + H2O <=> Nicotinate D-ribonucleoside + Orthophosphate (R03346, EC 3.1.3.5). Catalysed by 5'/3'-nucleotidase: surE.
* NAD+ <=> NADP+. ATP + NAD+ <=> ADP + NADP+ (R00104, EC 2.7.1.23). Catalysed by NAD+ kinase: ppnK (A6F65_01873).
* NAD+ <=> Nicotinamide. NAD+ + Histone N6-acetyl-L-lysine + H2O <=> Nicotinamide + Histone-L-lysine + O-Acetyl-ADP-ribose + H+ (R10633, EC 2.3.1.286). Catalysed by NAD-dependent protein deacetylase/lipoamidase: cobB (A6F65_00005).
* NAD+ <=> Nicotinamide. NAD+ + Protein N6-acetyl-L-lysine + H2O <=> Nicotinamide + Protein lysine + O-Acetyl-ADP-ribose + H+ (R10634, EC 2.3.1.286). Catalysed by NAD-dependent protein deacetylase/lipoamidase: cobB.
* NAD+ <=> NADP+. NADPH + NAD+ + H+ <=> NADP+ + NADH + H+ (R13176, EC 7.1.1.1). Catalysed by proton-translocating NAD(P)+ transhydrogenase subunit alpha: pntAA (A6F65_01207), pntA (A6F65_01209); proton-translocating NAD(P)+ transhydrogenase subunit beta: pntB (A6F65_01210).
* dGDP <=> dGTP. dGTP + Pyruvate <=> dGDP + Phosphoenolpyruvate (R01858, EC 2.7.1.40). Catalysed by pyruvate kinase: ttuE.
* dGDP <=> dGMP. ATP + dGMP <=> ADP + dGDP (R02090, EC 2.7.4.8). Catalysed by guanylate kinase: gmk.
* dCDP <=> dCMP. ATP + dCMP <=> ADP + dCDP (R01665, EC 2.7.4.25). Catalysed by CMP/dCMP kinase: cmk.
* 4-Methyl-2-oxopentanoate <=> L-Leucine. L-Leucine + H2O + NAD+ <=> 4-Methyl-2-oxopentanoate + Ammonia + NADH + H+ (R01088, EC 1.4.1.9). Catalysed by leucine dehydrogenase: ldh.
* Links Enzyme N6-(lipoyl)lysine + 4-Methyl-2-oxopentanoate and [Dihydrolipoyllysine-residue (2-methylpropanoyl)transferase] S-(3-methylbutanoyl)dihydrolipoyllysine. 4-Methyl-2-oxopentanoate + Enzyme N6-(lipoyl)lysine <=> [Dihydrolipoyllysine-residue (2-methylpropanoyl)transferase] S-(3-methylbutanoyl)dihydrolipoyllysine + CO2 (R01702, EC 1.2.4.4). Catalysed by 2-oxoisovalerate dehydrogenase E1 component subunit alpha: bkdA1; 2-oxoisovalerate dehydrogenase E1 component subunit beta: bkdA2.
* L-Alanine <=> Pyruvate. L-Alanine + NAD+ + H2O <=> Pyruvate + Ammonia + NADH + H+ (R00396, EC 1.4.1.1). Catalysed by alanine dehydrogenase: ald (A6F65_01048).
* L-Alanine <=> D-Alanine (R00401, EC 5.1.1.1). Catalysed by alanine racemase: alr (A6F65_01685).
* Formate <=> CO2. Formate + NAD+ <=> H+ + CO2 + NADH (R00519, EC 1.17.1.9). Catalysed by formate dehydrogenase major subunit: A6F65_00099; formate dehydrogenase iron-sulfur subunit: hndC (A6F65_00101); formate dehydrogenase subunit delta: A6F65_00098; formate dehydrogenase subunit gamma: hndA (A6F65_00102).
* 4-Guanidinobutanamide <=> 4-Guanidinobutanoate. 4-Guanidinobutanamide + H2O <=> 4-Guanidinobutanoate + Ammonia (R03180, EC 3.5.1.4). Catalysed by amidase: gatA_3.
* Indole <=> L-Tryptophan. L-Serine + Indole <=> L-Tryptophan + H2O (R00674, EC 4.2.1.20). Catalysed by tryptophan synthase alpha chain: trpA; tryptophan synthase beta chain: trpB.
* Pyridoxal phosphate <=> Pyridoxamine phosphate. Pyridoxamine phosphate + H2O + Oxygen <=> Pyridoxal phosphate + Ammonia + Hydrogen peroxide (R00277, EC 1.4.3.5). Catalysed by pyridoxamine 5'-phosphate oxidase: pdxH, A6F65_02027.
* 2-Dehydro-3-deoxy-D-gluconate <=> (4S)-4,6-Dihydroxy-2,5-dioxohexanoate. 2-Dehydro-3-deoxy-D-gluconate + NAD+ <=> (4S)-4,6-Dihydroxy-2,5-dioxohexanoate + NADH + H+ (R01542, EC 1.1.1.127). Catalysed by 2-dehydro-3-deoxy-D-gluconate 5-dehydrogenase: kduD (A6F65_01029).
* O-Phospho-L-serine <=> L-Cysteine. O-Phospho-L-serine + Hydrogen sulfide <=> L-Cysteine + Orthophosphate (R07274, EC 2.5.1.47). Catalysed by cysteine synthase: cysK_1, cysK_2.
* Tryptamine <=> Indole-3-acetaldehyde. Tryptamine + H2O + Oxygen <=> Indole-3-acetaldehyde + Ammonia + Hydrogen peroxide (R02173, EC 1.4.3.4). Catalysed by monoamine oxidase: rebO.
* Thymidine <=> dTMP. ATP + Thymidine <=> ADP + dTMP (R01567, EC 2.7.1.21). Catalysed by thymidine kinase: tdk (A6F65_02186).
* dTTP <=> dTMP. dTTP + H2O <=> dTMP + Diphosphate (R11323, EC 3.6.1.9, 3.6.1.-). Catalysed by nucleoside triphosphate diphosphatase: mazG; nucleoside triphosphate pyrophosphatase: yceF, yhdE.
* Thymidine <=> dTMP. dTMP + H2O <=> Thymidine + Orthophosphate (R01569, EC 3.1.3.5). Catalysed by 5'/3'-nucleotidase: surE.
* 3-Hydroxypimeloyl-CoA <=> 3-Oxopimeloyl-CoA. 3-Hydroxypimeloyl-CoA + NAD+ <=> 3-Oxopimeloyl-CoA + NADH + H+ (R05305, EC 1.1.1.35). Catalysed by 3-hydroxyacyl-CoA dehydrogenase: fadN.
* 3-Oxopimeloyl-CoA <=> Glutaryl-CoA. 3-Oxopimeloyl-CoA + CoA <=> Glutaryl-CoA + Acetyl-CoA (R05586, EC 2.3.1.16). Catalysed by acetyl-CoA acyltransferase: fadA.
* Biotin <=> Biotinyl-5'-AMP. ATP + Biotin <=> Diphosphate + Biotinyl-5'-AMP (R01074, EC 6.3.4.15). Catalysed by BirA family transcriptional regulator, biotin operon repressor / biotin---[acetyl-CoA-carboxylase] ligase: birA (A6F65_01792).
* Biotinyl-5'-AMP <=> Holo-[carboxylase]. Biotinyl-5'-AMP + Apo-[carboxylase] <=> AMP + Holo-[carboxylase] (R05145, EC 6.3.4.15). Catalysed by BirA family transcriptional regulator, biotin operon repressor / biotin---[acetyl-CoA-carboxylase] ligase: birA.
* HCO3- <=> CO2. HCO3- + H+ <=> CO2 + H2O (R10092, EC 4.2.1.1). Catalysed by carbonic anhydrase: mtcA2 (A6F65_00233); carbonic anhydrase: cah (A6F65_01572).
* Maltose <=> D-Glucose. Maltose + H2O <=> 2 D-Glucose (R00028, EC 3.2.1.20). Catalysed by alpha-glucosidase: A6F65_00514, malL.
* Tetrahydrobiopterin <=> 4a-Hydroxytetrahydrobiopterin. L-Phenylalanine + Tetrahydrobiopterin + Oxygen <=> L-Tyrosine + 4a-Hydroxytetrahydrobiopterin (R07211, EC 1.14.16.1). Catalysed by phenylalanine-4-hydroxylase: phhA.
* 4a-Hydroxytetrahydrobiopterin <=> Dihydrobiopterin. 4a-Hydroxytetrahydrobiopterin <=> Dihydrobiopterin + H2O (R04734, EC 4.2.1.96). Catalysed by 4a-hydroxytetrahydrobiopterin dehydratase: phhB (A6F65_02279).
* Tetrahydrobiopterin <=> 7,8-Dihydrobiopterin. Tetrahydrobiopterin + NADP+ <=> 7,8-Dihydrobiopterin + NADPH + H+ (R11765, EC 1.5.1.3). Catalysed by dihydrofolate reductase: dhfrIII.
* Naringenin <=> Naringenin 7-O-beta-D-glucoside. Naringenin 7-O-beta-D-glucoside + H2O <=> Naringenin + beta-D-Glucose (R13081, EC 3.2.1.21). Catalysed by beta-glucosidase: bglX_1, bglX_2.
* Tyramine <=> 4-Hydroxyphenylacetaldehyde. Tyramine + H2O + Oxygen <=> 4-Hydroxyphenylacetaldehyde + Ammonia + Hydrogen peroxide (R02382, EC 1.4.3.4). Catalysed by monoamine oxidase: rebO.
* (S)-4-Hydroxymandelonitrile <=> Dhurrin. Dhurrin + H2O <=> (S)-4-Hydroxymandelonitrile + beta-D-Glucose (R10035, EC 3.2.1.21). Catalysed by beta-glucosidase: bglX_1, bglX_2.
* 3-Dehydrosphinganine <=> Oxidized ceramide. 3-Dehydrosphinganine + Acyl-CoA <=> Oxidized ceramide + CoA (R13552, EC 2.3.1.-). Catalysed by bacterial ceramide synthase: A6F65_02498.
* S-(Hydroxymethyl)glutathione <=> S-Formylglutathione. S-(Hydroxymethyl)glutathione + NAD+ <=> S-Formylglutathione + NADH + H+ (R06983, EC 1.1.1.284). Catalysed by S-(hydroxymethyl)glutathione dehydrogenase / alcohol dehydrogenase: flhA.
* S-Formylglutathione <=> Formate. S-Formylglutathione + H2O <=> Formate + Glutathione (R00527, EC 3.1.2.12). Catalysed by S-formylglutathione hydrolase: fghA (A6F65_00755).
